Reactions with no subsystem in Staphylococcus aureus subsp aureus VRS6
Subsystem of AGORA2 Staphylococcus aureus subsp aureus VRS6, a genome-scale metabolic model of Staphylococcus aureus subsp aureus VRS6, version 2.01. It holds 13 reactions and 19 genes.

1. ATP synthase (four protons for one ATP) (ATPS4), EC 3.6.3.14
   ADP [cytosol] + 4 H+ [extracellular space] + phosphate [cytosol] → ATP [cytosol] + H2O [cytosol] + 3 H+ [cytosol]
   Genes: MQK_RS15435 and unknown genes and MQK_RS15425 and MQK_RS15430 and MQK_RS15420 and MQK_RS15415 and unknown gene
   MetaNetX MNXR81785

2. cytochrome oxidase bd (ubiquinol-8: 2 protons) (CYTBD), EC 1.10.3.14
   2 H+ [cytosol] + 0.5 O2 [cytosol] + Ubiquinol-8 [cytosol] → H2O [cytosol] + 2 H+ [extracellular space] + Ubiquinone-8 [cytosol]
   Genes: 1116219.3.909.peg or 1116219.3.910.peg
   MetaNetX MNXR55178

3. hydrogenase (ubiquinone-8: 2 protons) (HYD1), EC 1.12.99.6
   Hydrogen [cytosol] + 2 H+ [cytosol] + Ubiquinone-8 [cytosol] → 2 H+ [extracellular space] + Ubiquinol-8 [cytosol]
   Genes: unknown genes and MQK_RS10115 and unknown genes
   MetaNetX MNXR69266

4. NADH dehydrogenase (ubiquinone-8 ) (NADH5), EC 1.6.5.3
   H+ + NADH + Ubiquinone-8 → NAD+ + Ubiquinol-8  (cytosol)
   Genes: (MQK_RS09405 or MQK_RS09420) or MQK_RS07360
   MetaNetX MNXR83430

5. Nitrate reductase (Ubiquinol-8) (NO3R1), EC 1.7.99.4
   2 H+ [cytosol] + Nitrate [cytosol] + Ubiquinol-8 [cytosol] → H2O [cytosol] + 2 H+ [extracellular space] + Nitrite [cytosol] + Ubiquinone-8 [cytosol]
   Genes: 1116219.3.2252_3.peg or 1116219.3.2253_4.peg or 1116219.3.2254_2.peg or 1116219.3.2255_1.peg
   MetaNetX MNXR55771

6. Cytochrome oxidase, proton pump (Menaquinol) (CYOmq), EC 1.10.3.12
   4 H+ [cytosol] + Menaquinol 8 [cytosol] + 0.5 O2 [cytosol] → H2O [cytosol] + 4 H+ [extracellular space] + Menaquinone 8 [cytosol]
   Genes: 1116219.3.881_10.peg or 1116219.3.882_9.peg or 1116219.3.883_11.peg or 1116219.3.884_12.peg

7. NADH dehydrogenase (menaquinone-8 & 0 protons) (NADH10), EC 1.6.5.3
   H+ + Menaquinone 8 + NADH → Menaquinol 8 + NAD+  (cytosol)
   Genes: (MQK_RS09420 or MQK_RS09405) or MQK_RS07360
   MetaNetX MNXR83428

8. cytochrome oxidase bd (menaquinol-8: 2 protons) (CYTBD2), EC 1.10.3.12
   2 H+ [cytosol] + Menaquinol 8 [cytosol] + 0.5 O2 [cytosol] → H2O [cytosol] + 2 H+ [extracellular space] + Menaquinone 8 [cytosol]
   Genes: 1116219.3.909.peg or 1116219.3.910.peg
   MetaNetX MNXR68616

9. bio1
   0.0079397 10-Formyltetrahydrofolate + 0.0079397 2-Demethylmenaquinone 8 + 0.0079397 5-Methyltetrahydrofolate + 0.0079397 acyl carrier protein + 0.0018061 Peptidoglycan polymer (n subunits) + 0.0079397 Adenosylcobalamin + 0.0018061 Anteisoheptadecanoyllipoteichoic acid (n=24), linked, unsubstituted + 0.0018061 Anteisoheptadecanoyllipoteichoic acid (n=24), linked, N-acetyl-D-glucosamine + 0.0018061 Anteisoheptadecanoyllipoteichoic acid (n=24), linked, D-alanine substituted + 0.0018061 Anteisoheptadecanoyllipoteichoic acid (n=24), linked, glucose substituted + 0.26756 L-alanine + 0.0079397 S-Adenosyl-L-methionine + 0.1934 L-arginine + 0.14833 L-asparagine + 0.14833 L-aspartate + 41.2914 ATP + 0.0079397 calcium(2+) + 0.0079397 Chloride + 0.0085871 cardiolipin (tetraoctadecanoyl, n-C18:0) + 0.0085871 cardiolipin (14-methyl-hexadecanoyl, anteiso-C17) + 0.0085871 cardiolipin (15-methyl-hexadecanoyl, iso-C17) + 0.0079397 CoA + 0.0079397 Co2+ + 0.026124 CTP + 0.0079397 Cu2+ + 0.056954 L-cysteine + 0.018062 dATP + 0.008816 dCTP + 0.008816 dGTP + DNA replication + 0.018062 dTTP + 0.0079397 FAD + 0.0079397 Fe2+ + 0.0079397 Fe3+ + 0.261 L-glutamine + 0.261 L-glutamate + 0.40933 Glycine + 0.0018061 glycerol teichoic acid (n=45), linked, unsubstituted + 0.0018061 glycerol teichoic acid (n=45), linked, D-ala substituted + 0.0018061 glycerol teichoic acid (n=45), linked, glucose substituted + 0.0079397 Reduced glutathione + 0.042403 GTP + 41.257 H+ + 0.081948 L-histidine + 0.0018061 Isoheptadecanoyllipoteichoic acid (n=24), linked, unsubstituted + 0.0018061 Isoheptadecanoyllipoteichoic acid (n=24), linked, N-acetyl-D-glucosamine + 0.0018061 Isoheptadecanoyllipoteichoic acid (n=24), linked, D-alanine substituted + 0.0018061 Isoheptadecanoyllipoteichoic acid (n=24), linked, glucose substituted + 0.27043 L-isoleucine + 0.0079397 potassium + 0.34746 L-leucine + 0.3237 L-lysine + 0.1135 L-methionine + 0.0079397 magnesium + 0.0079397 Mn2+ + 0.0079397 Menaquinone 8 + 0.0079397 NAD+ + 0.0079397 NADP+ + 0.0085871 phosphatidylethanolamine (dioctadecanoyl, n-C18:0) + 0.0085871 Phosphatidylethanolamine (14-methyl-hexadecanoyl, anteiso-C17) + 0.0085871 Phosphatidylethanolamine (15-methyl-hexadecanoyl, iso-C17) + 0.0085871 Phosphatidylglycerol (dioctadecanoyl, n-C18:0) + 0.0085871 Phosphatidylglycerol (14-methyl-hexadecanoyl, anteiso-C17) + 0.0085871 Phosphatidylglycerol (15-methyl-hexadecanoyl, iso-C17) + 0.17619 L-phenylalanine + 0.0079397 Protoheme + 0.16103 L-proline + Protein biosynthesis + 0.0079397 Putrescine + 0.0079397 Pyridoxal 5-phosphate + 0.0079397 Ubiquinone-8 + 0.0079397 Riboflavin + RNA transcription + 0.21675 L-serine + 0.0079397 Siroheme + 0.0079397 sulfate + 0.0079397 Spermidine + 0.0018061 Stearoyllipoteichoic acid (n=24), linked, unsubstituted + 0.0018061 Stearoyllipoteichoic acid (n=24), linked, N-acetyl-D-glucosamine + 0.0018061 Stearoyllipoteichoic acid (n=24), linked, D-alanine substituted + 0.0018061 Stearoyllipoteichoic acid (n=24), linked, glucose substituted + 0.0018061 minor teichoic acid (acetylgalactosamine glucose phosphate, n=30) + 0.001806 teichuronic acid (GlcA + GalNac, 45 repeating unit) + 0.0079397 5,6,7,8-Tetrahydrofolate + 0.0079397 Thiamine diphosphate + 0.18684 L-threonine + 0.054496 L-tryptophan + 0.11104 L-tyrosine + 0.0018061 Undecaprenyl diphosphate + 0.001806 UDP-D-glucuronate + 0.028225 UTP + 0.30772 L-valine + 0.0079397 Zinc → 0.0072242 Peptidoglycan polymer (n-1 subunits) + 41.257 ADP + 0.0079397 apoprotein + Produced biomass + 0.0079397 Cobinamide + 0.0079397 5,6-Dimethylbenzimidazole + 45.354 H2O + 41.2491 phosphate + 0.1849 Diphosphate  (cytosol)

10. Nitrate reductase (Menaquinol-8) (NO3R2), EC 1.7.99.4
   2 H+ [cytosol] + Menaquinol 8 [cytosol] + Nitrate [cytosol] → H2O [cytosol] + 2 H+ [extracellular space] + Menaquinone 8 [cytosol] + Nitrite [cytosol]
   Genes: 1116219.3.2252_3.peg or 1116219.3.2253_4.peg or 1116219.3.2254_2.peg or 1116219.3.2255_1.peg
   MetaNetX MNXR69545

11. Trimethylamine N-oxide reductase (menaquinol 8) (TMAOR1), EC 1.6.6.9
   H+ + Menaquinol 8 + Trimethylamine N-oxide → H2O + Menaquinone 8 + trimethylamine  (cytosol)
   MetaNetX MNXR26708

12. NADH dehydrogenase (demethylmenaquinone-8 & 0 protons) (NADH9), EC 1.6.5.3
   2-Demethylmenaquinone 8 + H+ + NADH → 2-Demethylmenaquinol 8 + NAD+  (cytosol)
   Genes: (MQK_RS09405 or MQK_RS09420) or MQK_RS07360
   MetaNetX MNXR26765

13. Trimethylamine N-oxide reductase (demethylmenaquinol 8) (TMAOR2), EC 1.6.6.9
   2-Demethylmenaquinol 8 + H+ + Trimethylamine N-oxide → 2-Demethylmenaquinone 8 + H2O + trimethylamine  (cytosol)
   MetaNetX MNXR26771

Genes: MQK_RS15435, MQK_RS15425, MQK_RS15430, MQK_RS15420, MQK_RS15415, 1116219.3.881_10.peg, 1116219.3.882_9.peg, 1116219.3.883_11.peg, 1116219.3.884_12.peg, 1116219.3.909.peg, 1116219.3.910.peg, MQK_RS10115, MQK_RS09420, MQK_RS09405, MQK_RS07360, 1116219.3.2252_3.peg, 1116219.3.2253_4.peg, 1116219.3.2254_2.peg, 1116219.3.2255_1.peg